One subsystem of AGORA2 Enterococcus faecalis T1, a genome-scale metabolic model of Enterococcus faecalis T1, version 2.01: 9 reactions and 12 genes.

- D-Glutamate ⇌ 5-Oxo-D-proline + H2O in the cytosol. D-Glutamate hydro-lyase (cyclizing), encoded by WP_002357578.1 or EFAG_RS16975.
- D-Glutamate ⇌ L-glutamate in the cytosol. glutamate racemase (EC 5.1.1.3), encoded by 565636.4.2262.peg. MetaNetX MNXR31606.
- 2-Oxoglutarate + L-alanine ⇌ L-glutamate + Pyruvate in the cytosol. L-Alanine Transaminase (EC 2.6.1.2), encoded by 565636.4.2082.peg. Rhea 19456; KEGG R00258; MetaNetX MNXR95698.
- ATP + L-glutamate + H+ ⇌ ADP + L-Glutamyl 1-phosphate in the cytosol. ATP:L-glutamate 1-phosphotransferase, encoded by EFAG_RS15005 or WP_002357094.1.
- ATP + L-glutamate + Ammonium → ADP + L-glutamine + H+ + phosphate in the cytosol. Glutamine Synthetase (EC 6.3.1.2), encoded by 565636.4.1335_18.peg. Rhea 16172; KEGG R00253; MetaNetX MNXR100024.
- 2 L-glutamate + NADP+ ⇌ 2-Oxoglutarate + L-glutamine + H+ + NADPH in the cytosol. L-Glutamate:NADP+ oxidoreductase (transaminating) (EC 1.4.1.13), encoded by unknown gene and (EFAG_RS13155 or EFAG_RS13055). MetaNetX MNXR31609.
- L-glutamate + H2O + NADP+ ⇌ 2-Oxoglutarate + H+ + NADPH + Ammonium in the cytosol. glutamate dehydrogenase (NADP) (EC 1.4.1.4), encoded by 565636.4.1977_8.peg. MetaNetX MNXR82980.
- 2-Oxoglutarate + L-glutamine + H+ + NADH → 2 L-glutamate + NAD+ in the cytosol. glutamate synthase (NADH2) (EC 1.4.1.13), encoded by 565636.4.2507_2.peg or 565636.4.2527_2.peg. MetaNetX MNXR31608.
- 1-Pyrroline-5-carboxylate + 2 H2O + NAD+ → L-glutamate + H+ + NADH in the cytosol. 1-pyrroline-5-carboxylate dehydrogenase (EC 1.5.1.12), no gene assigned. MetaNetX MNXR69619.

Subsystem: Glutamate metabolism